One subsystem of ATLASmodel_new (apachecolab/GEM-Generation-Pipeline), a genome-scale metabolic model of an organism or community that the file does not name: 10 reactions.
The model file names no subsystems; reactions are grouped by the subsystem or pathway that their identifiers have in BiGG, VMH, KEGG or MetaCyc, so a group may be only a fragment of its pathway.

- NADH|DPNH|Reducednicotinamide adenine dinucleotide| + H+ + UDP-3-ketoglucose <=> NAD+|NAD|Nicotinamideadenine dinucleotide|DPN|Diphosphopyridinenucleotide|Nadide| + UDP-glucose. R211, no gene assigned.
- UDP-glucose + N-Demethylansamitocin P-3 <=> UDP + Ansamitocinoside P-3. R42367, no gene assigned.
- Carbamoyl phosphate + Ansamitocinoside P-3 <=> Orthophosphate + 4''-O-Carbamoyl ansamitocinoside P-3. R30153, no gene assigned.
- S-Adenosyl-L-homocysteine|S-Adenosylhomocysteine| + Ansamitocin P-3 <=> S-Adenosyl-L-methionine|S-Adenosylmethionine|AdoMet|SAM| + N-Demethylansamitocin P-3. R24254, no gene assigned.
- S-Adenosyl-L-homocysteine|S-Adenosylhomocysteine| + Rifamycin <=> S-Adenosyl-L-methionine|S-Adenosylmethionine|AdoMet|SAM| + 27-O-Demethylrifamycin SV. R24984, no gene assigned.
- CoA|CoenzymeA|CoA-SH| + 27-O-Demethylrifamycin SV <=> Acetyl-CoA|Acetylcoenzyme A| + 27-O-Demethyl-25-O-desacetylrifamycin SV. R27812, no gene assigned.
- CoA|CoenzymeA|CoA-SH| + N-Demethyl-desepoxyansamitocin P-3 <=> 2-Methylpropanoyl-CoA + N-Demethyl-desepoxymaytansinol. R27909, no gene assigned.
- ATP + Kanosamine <=> ADP + Kanosamine 6-phosphate. R60287, no gene assigned.
- AminoDAHP <=> Orthophosphate + AminoDHQ. R133073, no gene assigned.
- AminoDHQ <=> H2O + 5-Amino-5-deoxy-3-dehydroshikimate. R132313, no gene assigned.

Subsystem: Biosynthesis of ansamycins